Path2Models BMID000000141808: Carbon fixation pathways in prokaryotes
Organism: Mycoplasma genitalium (strain ATCC 33530 / G-37 / NCTC 10195)
12 reactions and 12 genes.
The model assigns no subsystems; reactions are grouped by the KEGG pathway of their KEGG reaction, so a group may be only a fragment of its pathway. Arrows are two-way because the pipeline did not curate directions.

reaction | equation | compartment | EC | gene rule | PMID
MNXR4502_i: acetyl-CoA:phosphate acetyltransferase | CoA + acetyl phosphate(2-) <-> acetyl-CoA(4-) + phosphate | intracellular | 2.3.1.8 | MG_299 or MetaCyc_GH2R_335_MONOMER | -
MNXR56605_i: pyruvate:ferredoxin 2-oxidoreductase (CoA-acetylating) | H(+) + CO(2) + reduced ferredoxin + acetyl-CoA(4-) <-> CoA + oxidized ferredoxin + pyruvate | intracellular | 1.2.7.-, 1.2.7.1 | MG_271 or MG_272 or MG_273 or MG_274 | -
MNXR3972_i: 2-oxoglutarate:ferredoxin oxidoreductase (decarboxylating) | 2 H(+) + CO(2) + 2 reduced ferredoxin + succinyl-CoA(5-) <-> CoA + 2 oxidized ferredoxin + 2-oxoglutarate | intracellular | 1.2.7.3 | MG_271 | -
MNXR4414_i: ATP:pyruvate,water phosphotransferase | H2O + pyruvate + ATP <-> 2 H(+) + AMP + phosphoenolpyruvate + phosphate | intracellular | 2.7.9.2 | MG_216 | -
MNXR390_i: ATP:acetate phosphotransferase | acetyl phosphate(2-) + ADP <-> acetate + ATP | intracellular | 2.7.2.1, 2.7.2.15 | MG_357 or MetaCyc_GH2R_411_MONOMER | -
MNXR3642_i: 5,10-methylenetetrahydrofolate:NADP+ oxidoreductase | (6R)-5,10-methylenetetrahydrofolate + NADP(+) <-> (6R)-5,10-methenyltetrahydrofolate + NADPH | intracellular | 1.5.1.5 | MG_013 or MetaCyc_GH2R_13_MONOMER | -
MNXR3641_i: 5,10-Methenyltetrahydrofolate 5-hydrolase (decyclizing) | H2O + (6R)-5,10-methenyltetrahydrofolate <-> H(+) + 10-formyltetrahydrofolate(2-) | intracellular | 3.5.4.9, 6.3.4.3 | MG_013 or MetaCyc_GH2R_13_MONOMER | -
MNXR2319_i: Formate:tetrahydrofolate ligase (ADP-forming) | ATP + formate + (6S)-5,6,7,8-tetrahydrofolate <-> 10-formyltetrahydrofolate(2-) + ADP + phosphate | intracellular | 3.5.4.9, 6.3.4.3 | - | -
MNXR3644_i: 5-methyltetrahydrofolate:NAD+ oxidoreductase | H(+) + NADH(2-) + (6R)-5,10-methylenetetrahydrofolate <-> 5-methyltetrahydrofolate(2-) + NAD(+) | intracellular | 1.5.1.20 | - | -
MNXR3464_i: (S)-malate:NAD+ oxidoreductase | H(+) + NADH(2-) + oxaloacetate <-> NAD(+) + (S)-malate | intracellular | 1.1.1.299, 1.1.1.37, 1.1.1.38 | MetaCyc_GH2R_513_MONOMER | -
MNXR2338_i: (S)-malate hydro-lyase (fumarate-forming) | H2O + fumarate(2-) <-> (S)-malate | intracellular | 4.2.1.2 | - | -
MNXR443_i: citrate hydro-lyase (cis-aconitate-forming) | H2O + cis-aconitate(3-) <-> citrate | intracellular | 4.2.1.3, 4.2.1.4 | - | -